One subsystem of KBase model GCF_000014225.1, a genome-scale metabolic model of Paraglaciecola sp. T6c: 42 reactions and 35 genes.
The model file names no subsystems; reactions are grouped by the subsystem or pathway that their identifiers have in BiGG, VMH, KEGG or MetaCyc, so a group may be only a fragment of its pathway.

1. ATP:CMP phosphotransferase, EC 2.7.4.14, 2.7.4.25
   ATP + CMP + H+ ⇌ ADP + CDP  (cytosol)
   Genes: PATL_RS12620

2. 2'-Deoxycytidine diphosphate:oxidized-thioredoxin 2'-oxidoreductase, EC 1.17.4.1
   CDP + trdrd → H2O + dCDP + trdox  (cytosol)
   Genes: PATL_RS12655 or PATL_RS12650

3. ATP:dCDP phosphotransferase, EC 2.7.4.6
   ATP + dCDP ⇌ ADP + dCTP  (cytosol)
   Genes: PATL_RS16050

4. dCTP aminohydrolase, EC 3.5.4.13
   H2O + H+ + dCTP → NH3 + dUTP  (cytosol)
   Genes: PATL_RS01665 and PATL_RS09680

5. ATP:dUDP phosphotransferase, EC 2.7.4.6
   ATP + dUDP ⇌ ADP + dUTP  (cytosol)
   Genes: PATL_RS16050

6. ATP:dCMP phosphotransferase, EC 2.7.4.14, 2.7.4.25
   ATP + H+ + dCMP ⇌ ADP + dCDP  (cytosol)
   Genes: PATL_RS12620

7. NADPH:oxidized-thioredoxin oxidoreductase, EC 1.6.4.5, 1.8.1.9
   NADPH + H+ + trdox ⇌ NADP + trdrd  (cytosol)
   Genes: PATL_RS12865 and PATL_RS12100

8. 2'-Deoxyuridine 5'-diphosphate:oxidized-thioredoxin 2'-oxidoreductase, EC 1.17.4.1
   UDP + trdrd → H2O + dUDP + trdox  (cytosol)
   Genes: PATL_RS12655 or PATL_RS12650

9. ATP:CDP phosphotransferase, EC 2.7.4.6
   ATP + CDP ⇌ ADP + CTP  (cytosol)
   Genes: PATL_RS16050

10. UTP:ammonia ligase(ADP-forming), EC 6.3.4.2
   ATP + NH3 + UTP ⇌ ADP + Phosphate + CTP + 2 H+  (cytosol)
   Genes: PATL_RS16745

11. CTP aminohydrolase, EC 3.5.4.13
   H2O + CTP + H+ → NH3 + UTP  (cytosol)
   Genes: PATL_RS01665 and PATL_RS09680

12. UTP:L-glutamine amido-ligase (ADP-forming), EC 6.3.4.2
   H2O + ATP + L-Glutamine + UTP → ADP + Phosphate + L-Glutamate + CTP + 2 H+  (cytosol)
   Genes: PATL_RS16745

13. UTP:cytidine 5'-phosphotransferase, EC 2.7.1.48
   UTP + Cytidine ⇌ UDP + CMP + H+  (cytosol)
   Genes: PATL_RS02745

14. ATP:UDP phosphotransferase, EC 2.7.4.6
   ATP + UDP ⇌ ADP + UTP  (cytosol)
   Genes: PATL_RS16050

15. 2'-Deoxycytidine 5'-monophosphate phosphohydrolase, EC 3.1.3.-, 3.1.3.5
   H2O + dCMP → Phosphate + Deoxycytidine  (cytosol)
   Genes: PATL_RS18275

16. Deoxycytidine aminohydrolase, EC 3.5.4.14, 3.5.4.5
   H2O + H+ + Deoxycytidine → NH3 + Deoxyuridine  (cytosol)
   Genes: PATL_RS04035

17. ATP:deoxyuridine 5'-phosphotransferase, EC 2.7.1.21
   ATP + Deoxyuridine ⇌ ADP + H+ + dUMP  (cytosol)
   Genes: PATL_RS03210

18. 2'-Deoxyuridine 5'-monophosphate phosphohydrolase, EC 3.1.3.5
   H2O + dUMP → Phosphate + Deoxyuridine  (cytosol)
   Genes: PATL_RS18275 or PATL_RS19755

19. 5,10-Methylenetetrahydrofolate:dUMP C-methyltransferase, EC 2.1.1.45
   5-10-Methylenetetrahydrofolate + dUMP → dTMP + Dihydrofolate  (cytosol)
   Genes: PATL_RS19640

20. Thymidylate 5'-phosphohydrolase, EC 3.1.3.35, 3.1.3.5
   H2O + dTMP → Phosphate + Thymidine  (cytosol)
   Genes: PATL_RS18275

21. ATP:thymidine 5'-phosphotransferase, EC 2.7.1.21
   ATP + Thymidine ⇌ ADP + H+ + dTMP  (cytosol)
   Genes: PATL_RS03210

22. ATP:dTMP phosphotransferase, EC 2.7.4.12, 2.7.4.13, 2.7.4.9
   ATP + H+ + dTMP ⇌ ADP + dTDP  (cytosol)
   Genes: PATL_RS10810

23. ATP:dTDP phosphotransferase, EC 2.7.4.6
   ATP + dTDP ⇌ ADP + TTP  (cytosol)
   Genes: PATL_RS16050

24. Cytosine aminohydrolase, EC 3.5.4.1
   H2O + H+ + Cytosine → NH3 + Uracil  (cytosol)
   Genes: PATL_RS19800

25. uracil hydro-lyase (adding D-ribose 5-phosphate;pseudouridine-5'-phosphate-forming), EC 3.2.-.-, 4.2.1.70
   Uracil + ribose-5-phosphate → H2O + Pseudouridine 5'-phosphate  (cytosol)
   Genes: (PATL_RS08205 and PATL_RS08675) or (PATL_RS10890 and PATL_RS14435 and PATL_RS06795 and PATL_RS11870 and PATL_RS19610 and PATL_RS08335 and PATL_RS12140 and PATL_RS17775)

26. UMP:diphosphate phospho-alpha-D-ribosyltransferase, EC 2.4.2.9
   Uracil + PRPP → PPi + H+ + UMP  (cytosol)
   Genes: PATL_RS00470

27. Uridine 5'-monophosphate phosphohydrolase, EC 3.1.3.5
   H2O + UMP → Phosphate + Uridine  (cytosol)
   Genes: PATL_RS18275

28. GTP:uridine 5'-phosphotransferase, EC 2.7.1.48
   GTP + Uridine ⇌ GDP + H+ + UMP  (cytosol)
   Genes: PATL_RS02745

29. ATP:uridine 5'-phosphotransferase, EC 2.7.1.48
   ATP + Uridine ⇌ ADP + H+ + UMP  (cytosol)
   Genes: PATL_RS02745

30. ITP:uridine 5'-phosphotransferase, EC 2.7.1.48
   ITP + Uridine ⇌ H+ + IDP + UMP  (cytosol)
   Genes: PATL_RS02745

31. ITP:cytidine 5'-phosphotransferase, EC 2.7.1.48
   ITP + Cytidine ⇌ CMP + H+ + IDP  (cytosol)
   Genes: PATL_RS12620

32. Cytidine aminohydrolase, EC 3.5.4.5
   H2O + H+ + Cytidine ⇌ NH3 + Uridine  (cytosol)
   Genes: PATL_RS04035

33. Orotidine-5'-phosphate:diphosphate phospho-alpha-D-ribosyl-transferase, EC 2.4.2.10
   PRPP + Orotate → PPi + H+ + Orotidylic acid  (cytosol)
   Genes: PATL_RS21955

34. orotidine-5'-phosphate carboxy-lyase (UMP-forming), EC 4.1.1.23
   H+ + Orotidylic acid → CO2 + UMP  (cytosol)
   Genes: PATL_RS12595

35. (S)-Dihydroorotate amidohydrolase, EC 3.5.2.3
   H2O + S-Dihydroorotate ⇌ H+ + N-Carbamoyl-L-aspartate  (cytosol)
   Genes: PATL_RS03000

36. Cytidine-5'-monophosphate phosphohydrolase, EC 3.1.3.5, 3.1.3.91
   H2O + CMP → Phosphate + Cytidine  (cytosol)
   Genes: PATL_RS18275

37. GTP:cytidine 5'-phosphotransferase, EC 2.7.1.-, 2.7.1.48
   GTP + Cytidine ⇌ GDP + CMP + H+  (cytosol)
   Genes: PATL_RS02745

38. ATP:cytidine 5'-phosphotransferase, EC 2.7.1.-, 2.7.1.213, 2.7.1.48
   ATP + Cytidine ⇌ ADP + CMP + H+  (cytosol)
   Genes: PATL_RS02745

39. 5-Methylcytosine aminohydrolase, EC 3.5.4.1
   H2O + H+ + 5-Methylcytosine → NH3 + Thymine  (cytosol)
   Genes: PATL_RS19800

40. P1,P4-bis(5'-uridyl)-tetraphosphate uridylohydrolase, EC 3.6.1.17
   H2O + UppppU → UTP + H+ + UMP  (cytosol)
   Genes: PATL_RS05350

41. hydrogen-carbonate:L-glutamine amido-ligase (ADP-forming, carbamate-phosphorylating), EC 6.3.5.5
   H2O + 2 ATP + L-Glutamine + H2CO3 → 2 ADP + Phosphate + L-Glutamate + 2 H+ + Carbamoylphosphate  (cytosol)
   Genes: PATL_RS11300 and PATL_RS11295

42. Carbamoyl-phosphate:L-aspartate carbamoyltransferase, EC 2.1.3.2
   L-Aspartate + Carbamoylphosphate → Phosphate + H+ + N-Carbamoyl-L-aspartate  (cytosol)
   Genes: PATL_RS02555

Genes: PATL_RS12620, PATL_RS16050, PATL_RS18275, PATL_RS12595, PATL_RS19800, PATL_RS21955, PATL_RS03000, PATL_RS02745, PATL_RS03210, PATL_RS08205, PATL_RS08675, PATL_RS10890, PATL_RS14435, PATL_RS06795, PATL_RS11870, PATL_RS19610, PATL_RS08335, PATL_RS12140, PATL_RS17775, PATL_RS00470, PATL_RS16745, PATL_RS02555, PATL_RS05350, PATL_RS01665, PATL_RS09680, PATL_RS11300, PATL_RS11295, PATL_RS04035, PATL_RS12655, PATL_RS12650, PATL_RS19755, PATL_RS10810, PATL_RS12865, PATL_RS12100, PATL_RS19640

Subsystem: Pyrimidine metabolism